Mycolic acid biosynthesis - Salmonella enterica subsp. enterica serovar Typhimurium ST4/74
KEGG pathway seb00074
Organism: Salmonella enterica subsp. enterica serovar Typhimurium ST4/74 (Prokaryotes > Bacteria > Enterobacteria > Salmonella)
Projected from a reference pathway through KEGG orthologs, so not all of it need apply to this organism.
Class: Metabolism > Lipid metabolism

Mycolic acids are alpha-alkyl, beta-hydroxy long-chain fatty acids, which are essential components of the cell walls of mycobacteria and related bacteria such as Nocardia and Rhodococcus. The structures of mycolic acids are composed of a meromycolic chain and an alpha-branch. Functional groups and carbon chain lengths vary depending on the genus, species and strain levels of bacteria. Corynebacteria also synthesize mycolic acids, called corynomycolic acids, which are shorter and less modified than mycobacterial mycolic acids. In mycobacteria, the biosynthetic pathway starts with de novo synthesis and elongation of fatty acids by FAS I and FAS II, respectively. FAS II products undergo further elongation, desaturation and modification to produce meromycolic acids, while carboxylation of very-long-chain acyl-CoA further elongated by FAS I yields carboxyacyl-CoA (alpha-branch). Mycolic beta-ketoester formed by condensation of the activated meromycolic chain and the carboxylated acyl chain, upon reduction, leads to the mature mycolate, TMM (trehalose monomycolate). Mycolyltransferase (Ag85) then catalyzes the transfer of a mycolate from TMM to the cell wall arabinogalactan and to other TMMs to form mAGP and TDM (trehalose dimycolate), respectively.

[Reactions]
* Malonyl-CoA + Acyl-carrier protein => Malonyl-[acyl-carrier protein]. Malonyl-CoA + Acyl-carrier protein <=> CoA + Malonyl-[acyl-carrier protein] (R01626, EC 2.3.1.39). Catalysed by [acyl-carrier-protein] S-malonyltransferase: fabD (STM474_1191).
* Apo-[acyl-carrier protein] => Acyl-carrier protein. CoA + Apo-[acyl-carrier protein] <=> Adenosine 3',5'-bisphosphate + Acyl-carrier protein (R01625, EC 2.7.8.7). Catalysed by holo-[acyl-carrier protein] synthase: acpS (STM474_2682); enterobactin synthetase component D / holo-[acyl-carrier protein] synthase: entD (STM474_0604).

[Other genes on the map]
* acpP (STM474_1193): Acyl carrier protein [K02078]
* iacP (STM474_3020): acyl carrier protein [K02078]

[Compounds on the reference map, across all species]
Acetyl-CoA; D-Glucose; Malonyl-CoA; Acyl-carrier protein; alpha,alpha-Trehalose; Malonyl-[acyl-carrier protein]; Long-chain acyl-CoA; Apo-[acyl-carrier protein]; Long-chain acyl-[acyl-carrier protein]; Very-long-chain acyl-CoA; Glucose monomycolate; Very-long-chain alpha-carboxyacyl-CoA; Long-chain 3-oxoacyl-[acyl-carrier protein]; Long-chain (3R)-3-hydroxyacyl-[acyl-carrier protein]; Long-chain trans-2-enoyl-[acyl-carrier protein]; Very-long-chain acyl-[acyl-carrier protein]; Very-long-chain 3-oxoacyl-[acyl-carrier protein]; Very-long-chain (3R)-3-hydroxyacyl-[acyl-carrier protein]; Very-long-chain trans-2-enoyl-[acyl-carrier protein]; Ultra-long-chain mono-unsaturated acyl-[acyl-carrier protein]; Ultra-long-chain mono-unsaturated 3-oxo-fatty acyl-[acyl-carrier protein]; Ultra-long-chain mono-unsaturated (3R)-3-hydroxyacyl-[acyl-carrier protein]; Ultra-long-chain mono-unsaturated trans-2-enoyl-[acyl-carrier protein]; Ultra-long-chain di-unsaturated acyl-[acyl-carrier protein]; Ultra-long-chain di-unsaturated 3-oxo-fatty acyl-[acyl-carrier protein]; Ultra-long-chain di-unsaturated (3R)-3-hydroxyacyl-[acyl-carrier protein]; Ultra-long-chain di-unsaturated trans-2-enoyl-[acyl-carrier protein]; Meromycolic acid; Meromycoloyl-[acp Pks13]; Trehalose mycolic-beta-ketoester; Trehalose monomycolate; Trehalose dimycolate; Mycolic acid; mAGP

[Related pathways]
* Fatty acid biosynthesis; Starch and sucrose metabolism
